# Biosynthesis of nucleotide sugars - Pyrococcus yayanosii
KEGG pathway pya01250
Organism: Pyrococcus yayanosii (Prokaryotes > Archaea > Methanobacteriota > Pyrococcus)
The steps and any description are KEGG's general ones. This genome's genes are matched to them by orthology.
Class: Pathway map

## dTDP-L-Rha biosynthesis, Glc-1P => dTDP-L-Rha (module M00793, complete in this genome)
(1) D-Glucose 1-phosphate => dTDP-glucose. dTTP + D-Glucose 1-phosphate <=> Diphosphate + dTDP-glucose (R02328, EC 2.7.7.24). Catalysed by glucose-1-phosphate thymidylyltransferase: PYCH_12630, PYCH_17780; UDP-N-acetylglucosamine diphosphorylase / glucose-1-phosphate thymidylyltransferase / UDP-N-acetylgalactosamine diphosphorylase / glucosamine-1-phosphate N-acetyltransferase / galactosamine-1-phosphate N-acetyltransferase: PYCH_13140.
(2) dTDP-glucose => dTDP-4-oxo-6-deoxy-D-glucose. dTDP-glucose <=> dTDP-4-oxo-6-deoxy-D-glucose + H2O (R06513, EC 4.2.1.46). Catalysed by dTDP-glucose 4,6-dehydratase: PYCH_17770.
(3) dTDP-4-oxo-6-deoxy-D-glucose <=> dTDP-4-dehydro-beta-L-rhamnose (R06514, EC 5.1.3.13). Catalysed by dTDP-4-dehydrorhamnose 3,5-epimerase: PYCH_17740.
(4) dTDP-4-dehydro-beta-L-rhamnose => dTDP-L-rhamnose. dTDP-L-rhamnose + NADP+ <=> dTDP-4-dehydro-beta-L-rhamnose + NADPH + H+ (R02777, EC 1.1.1.133). Catalysed by dTDP-4-dehydrorhamnose reductase: PYCH_17690.

## UDP-GlcNAc biosynthesis, prokaryotes, Fru-6P => UDP-GlcNAc (module M00909, complete in this genome)
(1) D-Fructose 6-phosphate => D-Glucosamine 6-phosphate. L-Glutamine + D-Fructose 6-phosphate <=> L-Glutamate + D-Glucosamine 6-phosphate (R00768, EC 2.6.1.16). Catalysed by glutamine---fructose-6-phosphate transaminase (isomerizing): PYCH_19190.
(2) D-Glucosamine 6-phosphate => alpha-D-Glucosamine 1-phosphate. alpha-D-Glucosamine 1-phosphate <=> D-Glucosamine 6-phosphate (R02060, EC 5.4.2.10). Catalysed by phosphoglucosamine mutase: PYCH_09350.
(3) alpha-D-Glucosamine 1-phosphate => N-Acetyl-alpha-D-glucosamine 1-phosphate. Acetyl-CoA + alpha-D-Glucosamine 1-phosphate <=> CoA + N-Acetyl-alpha-D-glucosamine 1-phosphate (R05332, EC 2.3.1.157). Catalysed by UDP-N-acetylglucosamine diphosphorylase / glucose-1-phosphate thymidylyltransferase / UDP-N-acetylgalactosamine diphosphorylase / glucosamine-1-phosphate N-acetyltransferase / galactosamine-1-phosphate N-acetyltransferase: PYCH_13140.
(4) N-Acetyl-alpha-D-glucosamine 1-phosphate => UDP-N-acetyl-alpha-D-glucosamine. UTP + N-Acetyl-alpha-D-glucosamine 1-phosphate <=> Diphosphate + UDP-N-acetyl-alpha-D-glucosamine (R00416, EC 2.7.7.23). Catalysed by UDP-N-acetylglucosamine diphosphorylase / glucose-1-phosphate thymidylyltransferase / UDP-N-acetylgalactosamine diphosphorylase / glucosamine-1-phosphate N-acetyltransferase / galactosamine-1-phosphate N-acetyltransferase: PYCH_13140.

## GDP-Man biosynthesis, Fru-6P => GDP-Man (module M01000, complete in this genome)
(1) D-Fructose 6-phosphate <=> D-Mannose 6-phosphate. D-Mannose 6-phosphate <=> D-Fructose 6-phosphate (R00772, EC 5.3.1.8). Catalysed by mannose-1-phosphate guanylyltransferase / mannose-6-phosphate isomerase: PYCH_06970.
(2) D-Mannose 6-phosphate <=> D-Mannose 1-phosphate (R01818, EC 5.4.2.8). Catalysed by phosphomannomutase / phosphoglucomutase: PYCH_06990.
(3) D-Mannose 1-phosphate => GDP-mannose. GTP + D-Mannose 1-phosphate <=> Diphosphate + GDP-mannose (R00885, EC 2.7.7.13). Catalysed by mannose-1-phosphate guanylyltransferase: PYCH_02190, PYCH_09410; mannose-1-phosphate guanylyltransferase / mannose-6-phosphate isomerase: PYCH_06970.

## UDP-ManNAcA biosynthesis, UDP-GlcNAc => UDP-ManNAcA (module M01014, complete in this genome)
(1) UDP-N-acetyl-alpha-D-glucosamine <=> UDP-N-acetyl-D-mannosamine (R00420, EC 5.1.3.14). Catalysed by UDP-N-acetylglucosamine 2-epimerase (non-hydrolysing): PYCH_03620.
(2) UDP-N-acetyl-D-mannosamine => UDP-N-acetyl-D-mannosaminouronate. UDP-N-acetyl-D-mannosamine + 2 NAD+ + H2O <=> UDP-N-acetyl-D-mannosaminouronate + 2 NADH + 2 H+ (R03317, EC 1.1.1.336). Catalysed by UDP-N-acetyl-D-mannosaminuronic acid dehydrogenase: PYCH_03630.

## UDP-GalNAc biosynthesis, Fru-6P => UDP-GalNAc (module M01002, partly present)
(1) D-Fructose 6-phosphate => D-Glucosamine 6-phosphate. Reaction R00768 (PYCH_19190), as in step 1 of module M00909.
(2) D-Glucosamine 6-phosphate <=> D-Galactosamine 6-phosphate. Reaction R12220. No gene is listed for this step.
(3) D-Galactosamine 6-phosphate => alpha-D-Galactosamine 1-phosphate. Reaction R12221. No gene is listed for this step.
(4) alpha-D-Galactosamine 1-phosphate => N-Acetyl-alpha-D-galactosamine 1-phosphate. Acetyl-CoA + alpha-D-Galactosamine 1-phosphate <=> CoA + N-Acetyl-alpha-D-galactosamine 1-phosphate (R12242, EC 2.3.1.276). Catalysed by UDP-N-acetylglucosamine diphosphorylase / glucose-1-phosphate thymidylyltransferase / UDP-N-acetylgalactosamine diphosphorylase / glucosamine-1-phosphate N-acetyltransferase / galactosamine-1-phosphate N-acetyltransferase: PYCH_13140.
(5) N-Acetyl-alpha-D-galactosamine 1-phosphate => UDP-N-acetyl-D-galactosamine. UTP + N-Acetyl-alpha-D-galactosamine 1-phosphate <=> Diphosphate + UDP-N-acetyl-D-galactosamine (R10183, EC 2.7.7.83). Catalysed by UDP-N-acetylglucosamine diphosphorylase / glucose-1-phosphate thymidylyltransferase / UDP-N-acetylgalactosamine diphosphorylase / glucosamine-1-phosphate N-acetyltransferase / galactosamine-1-phosphate N-acetyltransferase: PYCH_13140.

## UDP-Glc biosynthesis, Glc => UDP-Glc (module M00549, partly present)
(1) alpha-D-Glucose => alpha-D-Glucose 6-phosphate. Reaction R01786 or R02189. No gene is listed for this step.
(2) alpha-D-Glucose 6-phosphate => D-Glucose 1-phosphate. D-Glucose 1-phosphate <=> alpha-D-Glucose 6-phosphate (R00959, EC 5.4.2.2). Catalysed by phosphomannomutase / phosphoglucomutase: PYCH_06990.
(3) D-Glucose 1-phosphate => UDP-glucose. UTP + D-Glucose 1-phosphate <=> Diphosphate + UDP-glucose (R00289, EC 2.7.7.9). Catalysed by UTP--glucose-1-phosphate uridylyltransferase: PYCH_17670.

## Further reactions
- UDP-glucose => UDP-glucuronate. UDP-glucose + H2O + 2 NAD+ <=> UDP-glucuronate + 2 NADH + 2 H+ (R00286, EC 1.1.1.22). Catalysed by UDPglucose 6-dehydrogenase: PYCH_17660.
- UDP-glucose <=> UDP-alpha-D-galactose (R00291, EC 5.1.3.2). Catalysed by UDP-glucose 4-epimerase: PYCH_01750, PYCH_12610.

## Modules complete in this genome
- dTDP-L-Rha biosynthesis, Glc-1P => dTDP-L-Rha (M00793)
- UDP-GlcNAc biosynthesis, prokaryotes, Fru-6P => UDP-GlcNAc (M00909)
- UDP-ManNAcA biosynthesis, UDP-GlcNAc => UDP-ManNAcA (M01014)
- GDP-Man biosynthesis, Fru-6P => GDP-Man (M01000)
